PHENYLALANINE METABOLISM in an organism or community that the file does not name
Subsystem of reduced_model_S26 (LewisLabUCSD/iCHO3K), a genome-scale metabolic model of an organism or community that the file does not name. It holds 11 reactions and 32 genes.

1. Phenylacetaldehyde:NAD+ oxidoreductase Phenylalanine metabolism / Styrene degradation EC:1.2.1.5 EC:1.2.1.39
   h2o + NAD+ + phenylacetaldehyde ⇌ 2 H+ + NADH + phenylacetic acid  (cytosol)
   Genes: Aldh1a3 or LOC100755596 or LOC100761706 or LOC100768654 or LOC100757658 or LOC100757371 or LOC100768367 or Aldh7a1 or Aldh9a1 or Aldh3b2 or Aldh1a2 or LOC100756470 or Aldh8a1

2. aldehyde dehydrogenase (phenylacetaldehyde, NADP), EC 1.2.1.19, 1.2.1.5
   h2o + NADP+ + phenylacetaldehyde → 2 H+ + NADPH + phenylacetic acid  (cytosol)
   Genes: Aldh1a3 or LOC100755596 or LOC100757658 or LOC100757371 or Aldh3b2 or LOC100756470

3. L-Metanephrine:Oxygen Oxidoreductase (Deaminating) (Flavin-Containing)
   h2o + o2 + metanephrine → hydrogen peroxide + 3-methoxy-4-hydroxyphenylglycolaldehyde + methylamine  (cytosol)
   Genes: Maob or LOC100760815

4. Catechol O-Methyltransferase
   s-adenosyl-l-methionine + 3,4-dihydroxymandelate ⇌ H+ + s-adenosyl-l-homocysteine + 3-methoxy-4-hydroxymandelate  (cytosol)
   Genes: Comt or LOC100751123

5. Peroxidase
   H+ [cytosol] + 2 h2o [cytosol] + H+ [endoplasmic reticulum] + 5,6-Dihydroxyindole [cytosol] ⇌ hydrogen peroxide [cytosol] + 2 h2o [endoplasmic reticulum] + dopamine o-quinone [cytosol]
   Genes: LOC100757792 or Tpo or Prdx6 or Lpo or Epx

6. L-Phenylalanine oxidase, EC 1.4.3.2
   h2o + o2 + l-phenylalanine → ammonium + hydrogen peroxide + phenylpyruvate  (cytosol)
   Genes: LOC100753207 or Il4i1

7. phenylalanine transaminase, EC 2.6.1.1, 2.6.1.5, 2.6.1.57
   2-oxoglutarate + l-phenylalanine ⇌ l-glutamate(1-) + phenylpyruvate  (cytosol)
   Genes: Got1 or Got1l1

8. Phenylpyruvate:oxygen oxidoreductase (hydroxylating,decarboxylating), EC 1.13.11.27
   o2 + phenylpyruvate → co2 + 2-hydroxyphenylacetate  (cytosol)
   Genes: Hpd or Hpdl

9. phenylalanine transaminase (m), EC 2.6.1.1, 2.6.1.5, 2.6.1.57
   2-oxoglutarate + l-phenylalanine ⇌ l-glutamate(1-) + phenylpyruvate  (mitochondrion)
   Genes: Tat or Got2

10. L-Phenylalanine,tetrahydrobiopterin:oxygen oxidoreductase (4-hydroxylating)
   o2 + l-phenylalanine + tetrahydrobiopterin → l-tyrosine + tetrahydrobiopterin-4a-carbinolamine  (cytosol)
   Genes: Pah

11. L-Tyrosine, L-Dopa:Oxygen Oxidoreductase
   o2 + l-tyrosine → h2o + l-dopaquinone  (cytosol)
   Genes: LOC100752294

Genes: Aldh1a3, LOC100755596, LOC100761706, LOC100768654, LOC100757658, LOC100757371, LOC100768367, Aldh7a1, Aldh9a1, Aldh3b2, Aldh1a2, LOC100756470, Aldh8a1, Maob, LOC100760815, Comt, LOC100751123, LOC100757792, Tpo, Prdx6, Lpo, Epx, LOC100752294, LOC100753207, Il4i1, Got1, Got1l1, Tat, Got2, Pah, Hpd, Hpdl